Inositol phosphate metabolism in Porphyromonas gingivalis ATCC 33277
Subsystem of 431947.7 (emmamglass/Bacterial_Pathogens_GENRE_Database), a genome-scale metabolic model of Porphyromonas gingivalis ATCC 33277. It holds 3 reactions and 3 genes.
The model file names no subsystems; reactions are grouped by the subsystem or pathway that their identifiers have in BiGG, VMH, KEGG or MetaCyc, so a group may be only a fragment of its pathway.
The model names genes by KEGG entries, such as bsau:DWV08_14330. These are probably homologs, not this organism's own genes.

- (+)-chiro-inositol + NAD <-> (2R,3R,4S,5S,6R)-2,3,4,5,6-pentahydroxycyclohexanone + NADH + H+ in the cytosol. D-Chiro-Inositol:Nad+ Oxidoreductase (EC 1.1.1.18, 1.1.1.369), encoded by bsau:DWV08_14330 or saci:Sinac_5086 or lpb:SH83_14945.
- L-Inositol + CDP-diacylglycerol <-> 1-Phosphatidyl-myo-inositol + CMP + H+ in the cytosol. CDPdiacylglycerol:myo-inositol 3-phosphatidyltransferase (EC 2.7.8.11), no gene assigned.
- H2O + 1-Phosphatidyl-myo-inositol <-> H+ + Inositol 1-phosphate + 1,2-Diacyl-sn-glycerol in the cytosol. 1-Phosphatidyl-D-myo-inositol inositolphosphohydrolase (EC 3.1.4.3, 4.6.1.13), no gene assigned.

Genes: bsau:DWV08_14330, saci:Sinac_5086, lpb:SH83_14945